Glycosphingolipid metabolism in Homo sapiens
Subsystem of blankName (saracardoso/Metabolic_Models), a genome-scale metabolic model of Homo sapiens. It holds 21 reactions and 78 genes.

1. MAR00787, EC 3.2.1.45
   glucosylceramide pool + H2O => ceramide pool + glucose  (lysosome)
   Genes: GBA1 or SAPCD1

2. MAR00794, EC 3.1.6.2
   dehydroepiandrosterone sulfate + H2O => dehydroepiandrosterone + H+ + sulfate  (cytosol)
   Genes: STS

3. MAR00797, EC 3.1.4.12
   H2O + SM pool => ceramide pool + H+ + phosphocholine  (lysosome)
   Genes: SMPD3 or SMPD2 or SMPD4 or SMPD1 or ENPP7

4. MAR00808, EC 3.2.1.52
   globoside + H2O => globotriaosylceramide + N-acetylgalactosamine  (lysosome)
   Genes: HEXB or HEXD or HEXA

5. MAR00804, EC 3.2.1.52
   globotriaosylceramide + H2O => galactose + LacCer pool  (lysosome)
   Genes: HEXB or HEXD or HEXA

6. MAR00832, EC 3.2.1.23
   GM1 + H2O => galactose + GM2  (lysosome)
   Genes: LCT and GLB1L and GLB1 and TMPPE Closed in the default model.

7. MAR00835
   GM2 + GM2A => GM2A-GM2  (lysosome)
   Genes: GM2A

8. MAR00836, EC 3.2.1.52
   GM2A-GM2 + H2O => GM2A + GM3 + N-acetylgalactosamine  (lysosome)
   Genes: HEXB or HEXD or HEXA

9. MAR00826, EC 3.2.1.18
   GM3 + H2O => LacCer pool + N-acetylneuraminate  (lysosome)
   Genes: NEU2 or NEU3 or NEU4 or NEU1

10. MAR00914, EC 3.2.1.46
   H2O + psychosine => galactose + sphingosine  (lysosome)
   Genes: GALC
   Evidence: PMID 8281145

11. MAR00919, EC 2.4.1.45
   ceramide pool + UDP-galactose => D-galactosyl-N-acylsphingosine + H+ + UDP  (cytosol)
   Genes: UGT8
   Evidence: PMID 9125199, 423891, 423891, 423891, 9125199, 9125199

12. MAR00924, EC 2.4.1.-
   D-galactosyl-N-acylsphingosine + UDP-galactose => digalactosylceramide + H+ + UDP  (cytosol)
   Genes: GLT8D1 or B4GALT7 or PIGV or PIGB or POMGNT1 or B4GALT1 or UGGT2 or GALNTL5 or GALNT7 or B4GALT2 or A4GNT or B4GALT6 or PIGZ or GLT8D2 or B4GALT4 or GCNT7 or STT3A or UGGT1 or B4GALNT3 or PIGM or OGT or GBGT1 or B3GNT7 or B4GALT5 or B4GALT3 or B3GALT2 or B3GALNT2 or POGLUT1 or STT3B or B4GALNT2 or MGAT5B or B3GNT2 or B3GALT1 or FUT9 or POFUT3 or QTGAL or B3GNT4 or B3GNT5 or B3GNT8 or B3GNT3 or FUT7 or B4GALNT4 or B3GALT5 or B3GLCT or ALG1L1P or FUT4 or POFUT4 or B3GNT6 or GLT6D1 or MGAT4D or B3GNT9 or ALG1L2
   Evidence: PMID 7930586, 7930586, 7930586

13. MAR00920, EC 2.4.1.45
   ceramide pool + UDP-galactose => D-galactosyl-N-acylsphingosine + H+ + UDP  (Golgi apparatus)
   Genes: UGT8
   Evidence: PMID 9125199, 423891, 423891, 423891, 9125199, 9125199 Closed in the default model.

14. MAR00925, EC 2.4.1.-
   D-galactosyl-N-acylsphingosine + UDP-galactose => digalactosylceramide + H+ + UDP  (Golgi apparatus)
   Genes: GLT8D1 or B4GALT7 or PIGV or PIGB or POMGNT1 or B4GALT1 or UGGT2 or GALNTL5 or GALNT7 or B4GALT2 or A4GNT or B4GALT6 or PIGZ or GLT8D2 or B4GALT4 or GCNT7 or STT3A or UGGT1 or B4GALNT3 or PIGM or OGT or GBGT1 or B3GNT7 or B4GALT5 or B4GALT3 or B3GALT2 or B3GALNT2 or POGLUT1 or STT3B or B4GALNT2 or MGAT5B or B3GNT2 or B3GALT1 or FUT9 or POFUT3 or QTGAL or B3GNT4 or B3GNT5 or B3GNT8 or B3GNT3 or FUT7 or B4GALNT4 or B3GALT5 or B3GLCT or ALG1L1P or FUT4 or POFUT4 or B3GNT6 or GLT6D1 or MGAT4D or B3GNT9 or ALG1L2
   Evidence: PMID 7930586, 7930586, 7930586 Closed in the default model.

15. MAR00921, EC 2.4.1.45
   ceramide pool + UDP-galactose => D-galactosyl-N-acylsphingosine + H+ + UDP  (endoplasmic reticulum)
   Genes: UGT8
   Evidence: PMID 9125199, 423891, 423891, 423891, 9125199, 9125199 Closed in the default model.

16. MAR00926, EC 2.4.1.-
   glucosylceramide pool + UDP-galactose => H+ + LacCer pool + UDP  (cytosol)
   Genes: GLT8D1 or B4GALT7 or PIGV or PIGB or POMGNT1 or B4GALT1 or UGGT2 or GALNTL5 or GALNT7 or B4GALT2 or A4GNT or B4GALT6 or PIGZ or GLT8D2 or B4GALT4 or GCNT7 or STT3A or UGGT1 or B4GALNT3 or PIGM or OGT or GBGT1 or B3GNT7 or B4GALT5 or B4GALT3 or B3GALT2 or B3GALNT2 or POGLUT1 or STT3B or B4GALNT2 or MGAT5B or B3GNT2 or B3GALT1 or FUT9 or POFUT3 or QTGAL or B3GNT4 or B3GNT5 or B3GNT8 or B3GNT3 or FUT7 or B4GALNT4 or B3GALT5 or B3GLCT or ALG1L1P or FUT4 or POFUT4 or B3GNT6 or GLT6D1 or MGAT4D or B3GNT9 or ALG1L2
   Evidence: PMID 11172001, 11172001, 11172001 Closed in the default model.

17. N-Acylsphingosine Galactosyltransferase, EC 2.4.1.47
   UDP-galactose + ceramide pool => H+ + UDP + D-galactosyl-N-acylsphingosine  (extracellular)
   Evidence: PMID 423891, 9125199 Closed in the default model.

18. N-Acylsphingosine Galactosyltransferase, EC 2.4.1.47
   UDP-galactose + ceramide pool => H+ + UDP + D-galactosyl-N-acylsphingosine  (nucleus)
   Evidence: PMID 423891, 9125199 Closed in the default model.

19. MAR00790, EC 3.1.6.8
   H2O + sulfatide => D-galactosyl-N-acylsphingosine + H+ + sulfate  (lysosome)
   Genes: ARSD or ARSA or ARSL Closed in the default model.

20. MAR00792, EC 2.8.2.11
   D-galactosyl-N-acylsphingosine + PAPS => H+ + PAP + sulfatide  (lysosome)
   Genes: GAL3ST1 Closed in the default model.

21. MAR00793, EC 3.2.1.46
   D-galactosyl-N-acylsphingosine + H2O => ceramide pool + glucose  (lysosome)
   Genes: GALC

Genes: GBA1, SAPCD1, ARSD, ARSA, ARSL, GAL3ST1, GALC, STS, SMPD3, SMPD2, SMPD4, SMPD1, ENPP7, HEXB, HEXD, HEXA, NEU2, NEU3, NEU4, NEU1, LCT, GLB1L, GLB1, TMPPE, GM2A, UGT8, GLT8D1, B4GALT7, PIGV, PIGB, POMGNT1, B4GALT1, UGGT2, GALNTL5, GALNT7, B4GALT2, A4GNT, B4GALT6, PIGZ, GLT8D2, B4GALT4, GCNT7, STT3A, UGGT1, B4GALNT3, PIGM, OGT, GBGT1, B3GNT7, B4GALT5, B4GALT3, B3GALT2, B3GALNT2, POGLUT1, STT3B, B4GALNT2, MGAT5B, B3GNT2, B3GALT1, FUT9, POFUT3, QTGAL, B3GNT4, B3GNT5, B3GNT8, B3GNT3, FUT7, B4GALNT4, B3GALT5, B3GLCT, ALG1L1P, FUT4, POFUT4, B3GNT6, GLT6D1, MGAT4D, B3GNT9, ALG1L2